Urea cycle and metabolism of amino groups in Synechocystis sp. PCC 6803
Subsystem of all_models_refined (auz107/DS_Lab), a genome-scale metabolic model of Synechocystis sp. PCC 6803. It holds 8 reactions and 9 genes.

- N2-Acetyl-L-ornithine + 2-Oxoglutarate ⇌ L-Glutamate + N-Acetyl-L-glutamate 5-semialdehyde in the cytosol. acetylornithine transaminase (EC 2.6.1.11), encoded by slr1022.
- NADP+ + Phosphate + N-Acetyl-L-glutamate 5-semialdehyde ⇌ H+ + NADPH + N-Acetyl-L-glutamyl 5-phosphate in the cytosol. N-acetyl-g-glutamyl-phosphate reductase (EC 1.2.1.38), encoded by sll0080.
- Acetyl-CoA + L-Glutamate → H+ + N-Acetyl-L-glutamate + CoA in the cytosol. N-acetylglutamate synthase (EC 2.3.1.1), encoded by sll1883.
- ATP + N-Acetyl-L-glutamate → ADP + N-Acetyl-L-glutamyl 5-phosphate in the cytosol. acetylglutamate kinase (EC 2.7.2.8), encoded by slr1898.
- L-Glutamate + N2-Acetyl-L-ornithine ⇌ N-Acetyl-L-glutamate + Ornithine in the cytosol. ornithine transacetylase reversible, encoded by (sll1883) or (slr1653).
- ATP + L-Glutamate → ADP + L-Glutamate 5-phosphate in the cytosol. glutamate 5-kinase (EC 2.7.2.11), encoded by slr2035.
- H+ + NADPH + L-Glutamate 5-phosphate → NADP+ + Phosphate + L-Glutamate 5-semialdehyde in the cytosol. glutamate-5-semialdehyde dehydrogenase (EC 1.2.1.41), encoded by (sll0373) or (sll0461).
- 4-Aminobutanoate + 2-Oxoglutarate → L-Glutamate + Succinic semialdehyde in the cytosol. 4-aminobutyrate transaminase (EC 2.6.1.19), encoded by (slr1022) or (sll0017).